# Carbon metabolism - Waddlia chondrophila
KEGG pathway wch01200
Organism: Waddlia chondrophila (Prokaryotes > Bacteria > Chlamydiota > Waddlia)
The steps and any description are KEGG's general ones. This genome's genes are matched to them by orthology.
Class: Pathway map

Carbon metabolism is the most basic aspect of life. This map presents an overall view of central carbon metabolism, where the number of carbons is shown for each compound denoted by a circle, excluding a cofactor (CoA, CoM, THF, or THMPT) that is replaced by an asterisk. The map contains carbon utilization pathways of glycolysis (map00010), pentose phosphate pathway (map00030), and citrate cycle (map00020), and six known carbon fixation pathways (map00710 and map00720) as well as some pathways of methane metabolism (map00680). The six carbon fixation pathways are: (1) reductive pentose phosphate cycle (Calvin cycle) in plants and cyanobacteria that perform oxygenic photosynthesis, (2) reductive citrate cycle in photosynthetic green sulfur bacteria and some chemolithoautotrophs, (3) 3-hydroxypropionate bi-cycle in photosynthetic green nonsulfur bacteria, two variants of 4-hydroxybutyrate pathways in Crenarchaeota called (4) hydroxypropionate-hydroxybutyrate cycle and (5) dicarboxylate-hydroxybutyrate cycle, and (6) reductive acetyl-CoA pathway in methanogenic bacteria.

[Pentose phosphate pathway (Pentose phosphate cycle) (module M00004, complete in this genome)]
(1) beta-D-Glucose 6-phosphate => D-Glucono-1,5-lactone 6-phosphate. beta-D-Glucose 6-phosphate + NADP+ <=> D-Glucono-1,5-lactone 6-phosphate + NADPH + H+ (R02736, EC 1.1.1.363, 1.1.1.49). Catalysed by glucose-6-phosphate 1-dehydrogenase: zwf (wcw_1132). Alternatively: beta-D-Glucose 6-phosphate + NAD+ <=> D-Glucono-1,5-lactone 6-phosphate + NADH + H+ (R10907, EC 1.1.1.363). Catalysed by glucose-6-phosphate 1-dehydrogenase: zwf.
(2) D-Glucono-1,5-lactone 6-phosphate => 6-Phospho-D-gluconate. D-Glucono-1,5-lactone 6-phosphate + H2O <=> 6-Phospho-D-gluconate (R02035, EC 3.1.1.31). Catalysed by 6-phosphogluconolactonase: pgl (wcw_1134).
(3) 6-Phospho-D-gluconate => D-Ribulose 5-phosphate. 6-Phospho-D-gluconate + NADP+ <=> D-Ribulose 5-phosphate + CO2 + NADPH + H+ (R01528, EC 1.1.1.44). Catalysed by 6-phosphogluconate dehydrogenase: gnd (wcw_0356). Alternatively: 6-Phospho-D-gluconate + NAD+ <=> D-Ribulose 5-phosphate + CO2 + NADH + H+ (R10221, EC 1.1.1.343). Catalysed by 6-phosphogluconate dehydrogenase: gnd.
(4) D-Ribulose 5-phosphate <=> D-Xylulose 5-phosphate (R01529, EC 5.1.3.1). Catalysed by ribulose-phosphate 3-epimerase: rpe (wcw_0866).
(5) From the product of step 3: D-Ribulose 5-phosphate <=> D-Ribose 5-phosphate. D-Ribose 5-phosphate <=> D-Ribulose 5-phosphate (R01056, EC 5.3.1.6). Catalysed by ribose 5-phosphate isomerase A: rpiA (wcw_1337).
(6) D-Ribose 5-phosphate + D-Xylulose 5-phosphate <=> Sedoheptulose 7-phosphate + D-Glyceraldehyde 3-phosphate. Sedoheptulose 7-phosphate + D-Glyceraldehyde 3-phosphate <=> D-Ribose 5-phosphate + D-Xylulose 5-phosphate (R01641, EC 2.2.1.1). Catalysed by transketolase: tkt (wcw_0239).
(7) Sedoheptulose 7-phosphate + D-Glyceraldehyde 3-phosphate <=> D-Erythrose 4-phosphate + D-Fructose 6-phosphate (R08575, EC 2.2.1.2). Catalysed by transaldolase: tal (wcw_0596).
(8) D-Erythrose 4-phosphate + D-Xylulose 5-phosphate <=> D-Fructose 6-phosphate + D-Glyceraldehyde 3-phosphate. D-Fructose 6-phosphate + D-Glyceraldehyde 3-phosphate <=> D-Erythrose 4-phosphate + D-Xylulose 5-phosphate (R01067, EC 2.2.1.1). Catalysed by transketolase: tkt.
(9) D-Fructose 6-phosphate <=> alpha-D-Glucose 6-phosphate. alpha-D-Glucose 6-phosphate <=> D-Fructose 6-phosphate (R13199, EC 5.3.1.9). Catalysed by glucose-6-phosphate isomerase: pgi (wcw_0726).
(10) alpha-D-Glucose 6-phosphate <=> beta-D-Glucose 6-phosphate (R02739, EC 5.3.1.9). Catalysed by glucose-6-phosphate isomerase: pgi.

[Citrate cycle (TCA cycle, Krebs cycle) (module M00009, complete in this genome)]
(1) Acetyl-CoA + Oxaloacetate <=> Citrate. Citrate + CoA <=> Acetyl-CoA + H2O + Oxaloacetate (R00351, EC 2.3.3.1, 2.3.3.5). Catalysed by citrate synthase: gltA (wcw_1240); 2-methylcitrate synthase: prpC (wcw_1475).
(2) Citrate => Isocitrate. Citrate <=> cis-Aconitate + H2O (R01325, EC 4.2.1.3). Catalysed by aconitate hydratase: acn (wcw_0892). Then: Isocitrate <=> cis-Aconitate + H2O (R01900, EC 4.2.1.3). Catalysed by aconitate hydratase: acn. Alternatively: Citrate <=> Isocitrate (R01324, EC 4.2.1.3). Catalysed by aconitate hydratase: acn.
(3) Isocitrate => 2-Oxoglutarate. Isocitrate + NADP+ <=> Oxalosuccinate + NADPH + H+ (R01899, EC 1.1.1.42). Catalysed by isocitrate dehydrogenase: icd (wcw_1730). Then: Oxalosuccinate <=> 2-Oxoglutarate + CO2 (R00268, EC 1.1.1.42). Catalysed by isocitrate dehydrogenase: icd. Alternatively: Isocitrate + NADP+ <=> 2-Oxoglutarate + CO2 + NADPH + H+ (R00267, EC 1.1.1.42). Catalysed by isocitrate dehydrogenase: icd.
(4) 2-Oxoglutarate + Enzyme N6-(lipoyl)lysine => [Dihydrolipoyllysine-residue succinyltransferase] S-succinyldihydrolipoyllysine. 2-Oxoglutarate + Thiamin diphosphate <=> 3-Carboxy-1-hydroxypropyl-ThPP + CO2 (R00621, EC 1.2.4.2). Catalysed by 2-oxoglutarate dehydrogenase E1 component: sucA (wcw_0997). Then: 3-Carboxy-1-hydroxypropyl-ThPP + Enzyme N6-(lipoyl)lysine <=> [Dihydrolipoyllysine-residue succinyltransferase] S-succinyldihydrolipoyllysine + Thiamin diphosphate (R03316, EC 1.2.4.2). Catalysed by 2-oxoglutarate dehydrogenase E1 component: sucA. Alternatively: 2-Oxoglutarate + Enzyme N6-(lipoyl)lysine <=> [Dihydrolipoyllysine-residue succinyltransferase] S-succinyldihydrolipoyllysine + CO2 (R01700, EC 1.2.4.2). Catalysed by 2-oxoglutarate dehydrogenase E1 component: sucA.
(5) [Dihydrolipoyllysine-residue succinyltransferase] S-succinyldihydrolipoyllysine => Succinyl-CoA + Enzyme N6-(dihydrolipoyl)lysine. Succinyl-CoA + Enzyme N6-(dihydrolipoyl)lysine <=> CoA + [Dihydrolipoyllysine-residue succinyltransferase] S-succinyldihydrolipoyllysine (R02570, EC 2.3.1.61). Catalysed by 2-oxoglutarate dehydrogenase E2 component (dihydrolipoamide succinyltransferase): sucB (wcw_0998).
(6) Enzyme N6-(dihydrolipoyl)lysine => Enzyme N6-(lipoyl)lysine. Enzyme N6-(dihydrolipoyl)lysine + NAD+ <=> Enzyme N6-(lipoyl)lysine + NADH + H+ (R07618, EC 1.8.1.4). Catalysed by dihydrolipoyl dehydrogenase: lpdA1 (wcw_0100), lpdA2 (wcw_0999).
(7) Succinyl-CoA <=> Succinate. ATP + Succinate + CoA <=> ADP + Orthophosphate + Succinyl-CoA (R00405, EC 6.2.1.5). Catalysed by succinyl-CoA synthetase alpha subunit: sucD (wcw_0425); succinyl-CoA synthetase beta subunit: sucC (wcw_0424).
(8) Succinate <=> Fumarate. Quinone + Succinate <=> Hydroquinone + Fumarate (R02164, EC 1.3.5.1). Catalysed by succinate dehydrogenase flavoprotein subunit: sdhA (wcw_1783); succinate dehydrogenase iron-sulfur subunit: sdhB (wcw_1782); succinate dehydrogenase cytochrome b subunit: sdhC (wcw_1784).
(9) Fumarate <=> (S)-Malate. (S)-Malate <=> Fumarate + H2O (R01082, EC 4.2.1.2). Catalysed by fumarate hydratase, class II: fumC (wcw_0610).
(10) (S)-Malate <=> Oxaloacetate. (S)-Malate + NAD+ <=> Oxaloacetate + NADH + H+ (R00342, EC 1.1.1.37). Catalysed by malate dehydrogenase: mdh (wcw_1241).

[Glycolysis, core module involving three-carbon compounds (module M00002, complete in this genome)]
(1) Glycerone phosphate <=> D-Glyceraldehyde 3-phosphate. D-Glyceraldehyde 3-phosphate <=> Glycerone phosphate (R01015, EC 5.3.1.1). Catalysed by triosephosphate isomerase (TIM): tpiA (wcw_1155).
(2) D-Glyceraldehyde 3-phosphate <=> 3-Phospho-D-glyceroyl phosphate. D-Glyceraldehyde 3-phosphate + Orthophosphate + NAD+ <=> 3-Phospho-D-glyceroyl phosphate + NADH + H+ (R01061, EC 1.2.1.12). Catalysed by glyceraldehyde 3-phosphate dehydrogenase (phosphorylating): gapA (wcw_1479).
(3) 3-Phospho-D-glyceroyl phosphate <=> 3-Phospho-D-glycerate. ATP + 3-Phospho-D-glycerate <=> ADP + 3-Phospho-D-glyceroyl phosphate (R01512, EC 2.7.2.3). Catalysed by phosphoglycerate kinase: pgk (wcw_1700).
(4) 3-Phospho-D-glycerate <=> 2-Phospho-D-glycerate. 2-Phospho-D-glycerate <=> 3-Phospho-D-glycerate (R01518, EC 5.4.2.11). Catalysed by 2,3-bisphosphoglycerate-dependent phosphoglycerate mutase: pgmA (wcw_0297).
(5) 2-Phospho-D-glycerate <=> Phosphoenolpyruvate. 2-Phospho-D-glycerate <=> Phosphoenolpyruvate + H2O (R00658, EC 4.2.1.11). Catalysed by enolase 1/2/3: eno (wcw_1862).
(6) Phosphoenolpyruvate => Pyruvate. ATP + Pyruvate <=> ADP + Phosphoenolpyruvate (R00200, EC 2.7.1.40). Catalysed by pyruvate kinase: pyk (wcw_1283).

[Methylcitrate cycle (module M00982, complete in this genome)]
(1) Oxaloacetate + Propanoyl-CoA <=> 2-Methylcitrate. 2-Methylcitrate + CoA <=> Propanoyl-CoA + Oxaloacetate + H2O (R00931, EC 2.3.3.5). Catalysed by 2-methylcitrate synthase: prpC.
(2) 2-Methylcitrate => 2-Methyl-trans-aconitate. Reaction R11263. No gene is listed for this step.
(3) 2-Methyl-trans-aconitate => (Z)-But-2-ene-1,2,3-tricarboxylate. Reaction R11264. No gene is listed for this step.
Alternative to steps 2-3: 2-Methylcitrate => (Z)-But-2-ene-1,2,3-tricarboxylate. 2-Methylcitrate <=> (Z)-But-2-ene-1,2,3-tricarboxylate + H2O (R04424, EC 4.2.1.79). Catalysed by 2-methylcitrate dehydratase: prpD (wcw_1476).
(4) (Z)-But-2-ene-1,2,3-tricarboxylate <=> (2S,3R)-3-Hydroxybutane-1,2,3-tricarboxylate. (2S,3R)-3-Hydroxybutane-1,2,3-tricarboxylate <=> (Z)-But-2-ene-1,2,3-tricarboxylate + H2O (R04425, EC 4.2.1.99). Catalysed by aconitate hydratase A / 2-methylisocitrate dehydratase: acn.
(5) (2S,3R)-3-Hydroxybutane-1,2,3-tricarboxylate <=> Succinate. (2S,3R)-3-Hydroxybutane-1,2,3-tricarboxylate <=> Pyruvate + Succinate (R00409, EC 4.1.3.30). Catalysed by isocitrate/methylisocitrate lyase: aceA (wcw_0719); methylisocitrate lyase: prpB (wcw_1474).
(6) Succinate <=> Fumarate. Reaction R02164 (sdhA, sdhB, sdhC), as in step 8 of module M00009.
(7) Fumarate <=> (S)-Malate. Reaction R01082 (fumC), as in step 9 of module M00009.
(8) (S)-Malate <=> Oxaloacetate. Reaction R00342 (mdh), as in step 10 of module M00009.

[Glyoxylate cycle (module M00012, complete in this genome)]
(1) Acetyl-CoA + Oxaloacetate <=> Citrate. Reaction R00351 (gltA, prpC), as in step 1 of module M00009.
(2) Citrate => cis-Aconitate. Reaction R01325 (acn), as in step 2 of module M00009.
(3) cis-Aconitate => Isocitrate. Reaction R01900 (acn), as in step 2 of module M00009.
(4) Isocitrate => Glyoxylate. Isocitrate <=> Succinate + Glyoxylate (R00479, EC 4.1.3.1). Catalysed by isocitrate/methylisocitrate lyase: aceA.
(5) Acetyl-CoA + Glyoxylate <=> (S)-Malate. (S)-Malate + CoA <=> Acetyl-CoA + H2O + Glyoxylate (R00472, EC 2.3.3.9). Catalysed by malate synthase: aceB (wcw_0718).
(6) (S)-Malate <=> Oxaloacetate. Reaction R00342 (mdh), as in step 10 of module M00009.

[Glycine cleavage system (module M00621, complete in this genome)]
(1) Glycine + Lipoylprotein <=> [Protein]-S8-aminomethyldihydrolipoyllysine + CO2 (R03425, EC 1.4.4.2). Catalysed by glycine cleavage system P protein (glycine dehydrogenase) subunit 1: gcvPA (wcw_0265); glycine cleavage system P protein (glycine dehydrogenase) subunit 2: gcvPB (wcw_0266).
(2) [Protein]-S8-aminomethyldihydrolipoyllysine + Tetrahydrofolate <=> Dihydrolipoylprotein + 5,10-Methylenetetrahydrofolate + Ammonia (R04125, EC 2.1.2.10). Catalysed by glycine cleavage system T protein (aminomethyltransferase): gcvT (wcw_0263).
(3) Dihydrolipoylprotein => Lipoylprotein. Dihydrolipoylprotein + NAD+ <=> Lipoylprotein + NADH + H+ (R03815, EC 1.8.1.4). Catalysed by dihydrolipoyl dehydrogenase: lpdA1, lpdA2.
(4) From the substrate of step 2: Glycine + Tetrahydrofolate => Ammonia + 5,10-Methylenetetrahydrofolate. Glycine + Tetrahydrofolate + NAD+ <=> 5,10-Methylenetetrahydrofolate + Ammonia + CO2 + NADH + H+ (R01221, EC 1.4.1.27). Catalysed by glycine cleavage system P protein (glycine dehydrogenase) subunit 1: gcvPA; glycine cleavage system P protein (glycine dehydrogenase) subunit 2: gcvPB; dihydrolipoyl dehydrogenase: lpdA1, lpdA2; glycine cleavage system T protein (aminomethyltransferase): gcvT; glycine cleavage system H protein: gcvH (wcw_0264).

[Serine biosynthesis, glycerate-3P => serine (module M00020, complete in this genome)]
(1) 3-Phospho-D-glycerate => 3-Phosphonooxypyruvate. 3-Phospho-D-glycerate + NAD+ <=> 3-Phosphonooxypyruvate + NADH + H+ (R01513, EC 1.1.1.95). Catalysed by D-3-phosphoglycerate dehydrogenase / 2-oxoglutarate reductase: serA (wcw_0057).
(2) 3-Phosphonooxypyruvate => O-Phospho-L-serine. O-Phospho-L-serine + 2-Oxoglutarate <=> 3-Phosphonooxypyruvate + L-Glutamate (R04173, EC 2.6.1.52). Catalysed by phosphoserine aminotransferase: serC (wcw_1465).
(3) O-Phospho-L-serine => L-Serine. O-Phospho-L-serine + H2O <=> L-Serine + Orthophosphate (R00582, EC 3.1.3.3). Catalysed by phosphoserine phosphatase: serB (wcw_0056).

[Reductive pentose phosphate cycle (Calvin cycle) (module M00165, partly present)]
(1) CO2 + D-Ribulose 1,5-bisphosphate => 3-Phospho-D-glycerate. Reaction R00024. No gene is listed for this step.
(2) 3-Phospho-D-glycerate <=> 3-Phospho-D-glyceroyl phosphate. Reaction R01512 (pgk), as in step 3 of module M00002.
(3) 3-Phospho-D-glyceroyl phosphate <=> D-Glyceraldehyde 3-phosphate. Reaction R01061 (gapA), as in step 2 of module M00002.
(4) D-Glyceraldehyde 3-phosphate <=> Glycerone phosphate. Reaction R01015 (tpiA), as in step 1 of module M00002.
(5) D-Glyceraldehyde 3-phosphate + Glycerone phosphate <=> D-Fructose 1,6-bisphosphate. D-Fructose 1,6-bisphosphate <=> Glycerone phosphate + D-Glyceraldehyde 3-phosphate (R01068, EC 4.1.2.13). Catalysed by fructose-bisphosphate aldolase, class I: fbaB (wcw_0650).
(6) D-Fructose 1,6-bisphosphate => D-Fructose 6-phosphate. Reaction R00762. No gene is listed for this step.
(7) D-Fructose 6-phosphate + D-Glyceraldehyde 3-phosphate <=> D-Erythrose 4-phosphate + D-Xylulose 5-phosphate. Reaction R01067 (tkt), as in step 8 of module M00004.
(8) D-Erythrose 4-phosphate + Glycerone phosphate => Sedoheptulose 1,7-bisphosphate. Sedoheptulose 1,7-bisphosphate <=> Glycerone phosphate + D-Erythrose 4-phosphate (R01829, EC 4.1.2.13). Catalysed by fructose-bisphosphate aldolase, class I: fbaB.
(9) From the product of step 7: D-Erythrose 4-phosphate + D-Fructose 6-phosphate <=> Sedoheptulose 7-phosphate + D-Glyceraldehyde 3-phosphate. Reaction R08575 (tal), as in step 7 of module M00004.
(10) From the product of step 8: Sedoheptulose 1,7-bisphosphate => Sedoheptulose 7-phosphate. Reaction R01845. No gene is listed for this step.
(11) Sedoheptulose 7-phosphate + D-Glyceraldehyde 3-phosphate <=> D-Ribose 5-phosphate + D-Xylulose 5-phosphate. Reaction R01641 (tkt), as in step 6 of module M00004.
(12) D-Ribose 5-phosphate <=> D-Ribulose 5-phosphate. Reaction R01056 (rpiA), as in step 5 of module M00004.
(13) From the product of step 11: D-Xylulose 5-phosphate <=> D-Ribulose 5-phosphate. Reaction R01529 (rpe), as in step 4 of module M00004.
(14) D-Ribulose 5-phosphate => D-Ribulose 1,5-bisphosphate. Reaction R01523. No gene is listed for this step.

[Further reactions]
Acetyl-CoA => Malonyl-CoA. ATP + Acetyl-CoA + HCO3- <=> ADP + Orthophosphate + Malonyl-CoA (R00742, EC 6.4.1.2). Catalysed by acetyl-CoA carboxylase, biotin carboxylase subunit: accC (wcw_0869); acetyl-CoA carboxylase carboxyl transferase subunit alpha: accA (wcw_1331); acetyl-CoA carboxylase carboxyl transferase subunit beta: accD (wcw_0248); acetyl-CoA carboxylase biotin carboxyl carrier protein: accB (wcw_0868).
3-Hydroxypropionyl-CoA => Propenoyl-CoA. 3-Hydroxypropionyl-CoA <=> Propenoyl-CoA + H2O (R03045, EC 4.2.1.17). Catalysed by 3-hydroxyacyl-CoA dehydrogenase / enoyl-CoA hydratase / 3-hydroxybutyryl-CoA epimerase: fadB (wcw_1274).
Crotonoyl-CoA <=> (S)-3-Hydroxybutanoyl-CoA. (S)-3-Hydroxybutanoyl-CoA <=> Crotonoyl-CoA + H2O (R03026, EC 4.2.1.150, 4.2.1.17). Catalysed by short-chain-enoyl-CoA hydratase: crt (wcw_1473); 3-hydroxyacyl-CoA dehydrogenase / enoyl-CoA hydratase / 3-hydroxybutyryl-CoA epimerase: fadB.
(S)-3-Hydroxybutanoyl-CoA <=> Acetoacetyl-CoA. (S)-3-Hydroxybutanoyl-CoA + NAD+ <=> Acetoacetyl-CoA + NADH + H+ (R01975, EC 1.1.1.35). Catalysed by 3-hydroxyacyl-CoA dehydrogenase / enoyl-CoA hydratase / 3-hydroxybutyryl-CoA epimerase: fadB.
Acetoacetyl-CoA <=> Acetyl-CoA. 2 Acetyl-CoA <=> CoA + Acetoacetyl-CoA (R00238, EC 2.3.1.9). Catalysed by acetyl-CoA C-acetyltransferase: wcw_1471.
alpha-D-Glucose => alpha-D-Glucose 6-phosphate. ATP + alpha-D-Glucose <=> ADP + alpha-D-Glucose 6-phosphate (R01786, EC 2.7.1.2). Catalysed by glucokinase: glk (wcw_0762).
Hydrogen peroxide => Oxygen. 2 Hydrogen peroxide <=> Oxygen + 2 H2O (R00009, EC 1.11.1.6). Catalysed by catalase: katA (wcw_0655).
Glycine => L-Serine. 5,10-Methylenetetrahydrofolate + Glycine + H2O <=> Tetrahydrofolate + L-Serine (R00945, EC 2.1.2.1). Catalysed by glycine hydroxymethyltransferase: glyA (wcw_1457).
Acetyl phosphate <=> Acetyl-CoA. Acetyl-CoA + Orthophosphate <=> CoA + Acetyl phosphate (R00230, EC 2.3.1.8). Catalysed by phosphate acetyltransferase: wcw_0926.
Acetate => Acetyl-CoA. ATP + Acetate + CoA <=> AMP + Diphosphate + Acetyl-CoA (R00235, EC 6.2.1.1). Catalysed by acetyl-CoA synthetase: acs (wcw_1064).
10-Formyltetrahydrofolate => 5,10-Methenyltetrahydrofolate. 5,10-Methenyltetrahydrofolate + H2O <=> 10-Formyltetrahydrofolate + H+ (R01655, EC 3.5.4.9). Catalysed by methylenetetrahydrofolate dehydrogenase (NADP+) / methenyltetrahydrofolate cyclohydrolase: folD (wcw_1173).
5,10-Methenyltetrahydrofolate => 5,10-Methylenetetrahydrofolate. 5,10-Methylenetetrahydrofolate + NADP+ <=> 5,10-Methenyltetrahydrofolate + NADPH (R01220, EC 1.5.1.5). Catalysed by methylenetetrahydrofolate dehydrogenase (NADP+) / methenyltetrahydrofolate cyclohydrolase: folD.
3-Oxopropanoate => Acetyl-CoA. 3-Oxopropanoate + CoA + NAD+ <=> Acetyl-CoA + CO2 + NADH + H+ (R00705, EC 1.2.1.18, 1.2.1.27). Catalysed by malonate-semialdehyde dehydrogenase (acetylating) / methylmalonate-semialdehyde dehydrogenase: mmsA (wcw_1923).
3-Oxopropanoate => Acetyl-CoA. 3-Oxopropanoate + CoA + NADP+ <=> Acetyl-CoA + CO2 + NADPH + H+ (R00706, EC 1.2.1.18). Catalysed by malonate-semialdehyde dehydrogenase (acetylating) / methylmalonate-semialdehyde dehydrogenase: mmsA.
D-Ribose 5-phosphate <=> 5-Phospho-alpha-D-ribose 1-diphosphate. ATP + D-Ribose 5-phosphate <=> AMP + 5-Phospho-alpha-D-ribose 1-diphosphate (R01049, EC 2.7.6.1). Catalysed by ribose-phosphate pyrophosphokinase: prsA (wcw_0814).
Pyruvate => Acetyl-CoA. Pyruvate + CoA + NAD+ <=> Acetyl-CoA + CO2 + NADH + H+ (R00209, EC 1.2.1.104). Catalysed by pyruvate dehydrogenase E1 component subunit alpha: pdhA1 (wcw_0464), pdhA2 (wcw_1203); pyruvate dehydrogenase E1 component subunit beta: pdhB1 (wcw_0465), pdhB2 (wcw_1202); dihydrolipoyl dehydrogenase: lpdA1, lpdA2; pyruvate dehydrogenase E2 component (dihydrolipoyllysine-residue acetyltransferase): pdhC1 (wcw_0466), pdhC2 (wcw_1201).
2-Oxoglutarate => Succinyl-CoA. 2-Oxoglutarate + CoA + NAD+ <=> Succinyl-CoA + CO2 + NADH + H+ (R08549, EC 1.2.1.105). Catalysed by 2-oxoglutarate dehydrogenase E1 component: sucA; dihydrolipoyl dehydrogenase: lpdA1, lpdA2; 2-oxoglutarate dehydrogenase E2 component (dihydrolipoamide succinyltransferase): sucB.
alpha-D-Glucose 6-phosphate <=> beta-D-Fructose 6-phosphate (R02740, EC 5.3.1.9). Catalysed by glucose-6-phosphate isomerase: pgi.
L-Serine => Ammonia + Pyruvate. L-Serine <=> Pyruvate + Ammonia (R00220, EC 4.3.1.17). Catalysed by L-serine dehydratase: sdaA (wcw_1079).
Links beta-D-Glucose and D-Glucono-1,5-lactone. beta-D-Glucose + NAD+ <=> D-Glucono-1,5-lactone + NADH + H+ (R01520, EC 1.1.1.47). Catalysed by glucose 1-dehydrogenase: wcw_0442.
Links beta-D-Glucose and D-Glucono-1,5-lactone. beta-D-Glucose + NADP+ <=> D-Glucono-1,5-lactone + NADPH + H+ (R01521, EC 1.1.1.47). Catalysed by glucose 1-dehydrogenase: wcw_0442.

[Modules complete in this genome]
Serine biosynthesis, glycerate-3P => serine (M00020)
Citrate cycle, first carbon oxidation, oxaloacetate => 2-oxoglutarate (M00010)
Citrate cycle, second carbon oxidation, 2-oxoglutarate => oxaloacetate (M00011)
Glyoxylate cycle (M00012)
Glycolysis, core module involving three-carbon compounds (M00002)
Pentose phosphate pathway (Pentose phosphate cycle) (M00004)
PRPP biosynthesis, ribose-5P => PRPP (M00005)
Pentose phosphate pathway, oxidative phase, glucose-6P => ribulose-5P (M00006)
Pentose phosphate pathway, non-oxidative phase, fructose-6P => ribose-5P (M00007)
Citrate cycle (TCA cycle, Krebs cycle) (M00009)
Glycine cleavage system (M00621)
Pyruvate oxidation, pyruvate => acetyl-CoA (M00307)
Methylcitrate cycle (M00982)
